One subsystem of L_lactis_3A (DriesClose/Validation-PaRMMoSaHN), a genome-scale metabolic model of an organism or community that the file does not name: 44 reactions and 5 genes.

reaction | equation | compartment | EC | gene rule | PMID
2,5-dioxopentanoate:NADP+ 5-oxidoreductase | H2O + NADP + 2,5-Dioxopentanoate <=> 2 H+ + 2-Oxoglutarate + NADPH | cytosol | 1.2.1.3, 1.1.1.70 | EABAIN_11850 | -
Ethanol:NAD+ oxidoreductase | NAD + Ethanol <=> H+ + NADH + Acetaldehyde | cytosol | 1.1.1.1 | EABAIN_11850 | -
Acetaldehyde:NAD+ oxidoreductase | H2O + NAD + Acetaldehyde => 2 H+ + NADH + Acetate | cytosol | 1.2.1.3, 1.1.1.70 | EABAIN_11850 | -
Acetate:CoA ligase (AMP-forming) | ATP + CoA + Acetate => PPi + H+ + AMP + Acetyl-CoA | cytosol | 6.2.1.1 | - | -
ATP:acetate adenylyltransferase | ATP + Acetate => PPi + Acetyl adenylate | cytosol | 6.2.1.1 | - | -
acetyl adenylate:CoA acetyltransferase | CoA + Acetyl adenylate => H+ + AMP + Acetyl-CoA | cytosol | 6.2.1.1 | - | -
3-aminopropanal:NAD+ oxidoreductase | 2 H+ + NADH + beta-Alanine <=> H2O + NAD + 3-Aminopropanal | cytosol | 1.2.1.3, 1.1.1.70 | EABAIN_11850 | -
Glycerol:NAD+ oxidoreductase | NAD + Glycerol <=> H+ + NADH + D-Glyceraldehyde | cytosol | 1.1.1.1 | EABAIN_01540 or EABAIN_01890 or EABAIN_10490 or EABAIN_11850 | -
D-Glyceraldehyde:NAD+ oxidoreductase | H2O + NAD + D-Glyceraldehyde => 2 H+ + NADH + Glycerate | cytosol | 1.2.1.3, 1.1.1.70 | EABAIN_11850 | -
4-Aminobutyraldehyde:NAD+ oxidoreductase | H2O + NADP + 4-Aminobutanal => 2 H+ + NADPH + GABA | cytosol | 1.2.1.3, 1.1.1.70 | EABAIN_11850 | -
Retinol:NAD+ oxidoreductase | NAD + Retinol <=> H+ + NADH + Retinal | cytosol | 1.1.1.1 | EABAIN_00310 or EABAIN_11850 | -
Propane-1,3-diol:NAD+ 1-oxidoreductase | H+ + NADH + Propanal <=> NAD + Optal | cytosol | 1.1.1.1 | EABAIN_11850 | -
4-aminobutanal:NAD+ 1-oxidoreductase | H2O + NAD + 4-Aminobutanal => 2 H+ + NADH + GABA | cytosol | 1.2.1.3, 1.1.1.70 | EABAIN_11850 | -
Phenylethylalcohol:NAD+ oxidoreductase | NAD + 2-phenylethanol <=> H+ + NADH + alpha-Tolualdehyde | cytosol | 1.1.1.1 | EABAIN_11850 | -
Indole-3-acetaldehyde:NAD+ oxidoreductase | H2O + NAD + Indoleacetaldehyde <=> 2 H+ + NADH + Indoleacetate | cytosol | 1.2.1.3, 1.1.1.70 | EABAIN_11850 | -
2-Propyn-1-al:NAD+ oxidoreductase | H2O + NAD + 2-Propyn-1-al <=> 2 H+ + NADH + Propynoate | cytosol | 1.2.1.3, 1.1.1.70 | EABAIN_11850 | -
D-Glucuronolactone:NAD+ oxidoreductase | 2 H2O + NAD + Glucurone => 3 H+ + NADH + D-Glucarate | cytosol | 1.2.1.3, 1.1.1.70 | EABAIN_11850 | -
4-Trimethylammoniobutanal:NAD+ 1-oxidoreductase | H2O + NAD + 4-Trimethylammoniobutanal <=> 2 H+ + NADH + gamma-butyrobetaine | cytosol | 1.2.1.3, 1.1.1.70 | EABAIN_11850 | -
3,4-Dihydroxyphenylacetaldehyde:NAD+ oxidoreductase | H2O + NAD + Protocatechuatealdehyde <=> 2 H+ + NADH + Homoprotocatechuate | cytosol | 1.2.1.3, 1.1.1.70 | EABAIN_11850 | -
(S)-Methylmalonate semialdehyde:NAD+ oxidoreductase | H2O + NAD + 3-Oxo-2-methylpropanoate <=> 2 H+ + NADH + Methylmalonate | cytosol | 1.2.1.3, 1.1.1.70 | EABAIN_11850 | -
Imidazole acetaldehyde:NAD+ oxidoreductase | H2O + NAD + Imidazole acetaldehyde <=> 2 H+ + NADH + 4-Imidazoleacetate | cytosol | 1.2.1.3, 1.1.1.70 | EABAIN_11850 | -
4-Hydroxyphenylethanol:NAD+ oxidoreductase | NAD + Tyrosol <=> H+ + NADH + 4-Hydroxyphenylacetaldehyde | cytosol | 1.1.1.1 | EABAIN_11850 | -
rxn03282 | NAD + 5beta-Cholestane-3alpha,7alpha,26-triol <=> H+ + NADH + 3alpha,7alpha-Dihydroxy-5beta-cholestan-26-al | cytosol | 1.1.1.1 | EABAIN_11850 | -
3alpha,7alpha-Dihydroxy-5beta-cholestan-26-al:NAD+ oxidoreductase | H2O + NAD + 3alpha,7alpha-Dihydroxy-5beta-cholestan-26-al <=> 2 H+ + NADH + 3alpha,7alpha-Dihydroxy-5beta-cholestanate | cytosol | 1.2.1.3, 1.1.1.70 | EABAIN_11850 | -
3,4-Dihydroxyphenylethyleneglycol:NAD+ oxidoreductase | NAD + 3,4-Dihydroxyphenylethyleneglycol <=> H+ + NADH + 3,4-Dihydroxymandelaldehyde | cytosol | 1.1.1.1 | EABAIN_11850 | -
3,4-Dihydroxymandelaldehyde:NAD+ oxidoreductase | H2O + NAD + 3,4-Dihydroxymandelaldehyde <=> 2 H+ + NADH + Dihydroxymandelic acid | cytosol | 1.2.1.3, 1.1.1.70 | EABAIN_11850 | -
3-Methoxy-4-hydroxyphenylglycolaldehyde:NAD+ oxidoreductase | H2O + NAD + 3-Methoxy-4-hydroxyphenylglycolaldehyde <=> 2 H+ + NADH + Vanillylmandelic acid | cytosol | 1.2.1.3, 1.1.1.70 | EABAIN_11850 | -
5-Hydroxyindoleacetaldehyde:NAD+ oxidoreductase | H2O + NAD + 5-Hydroxyindoleacetaldehyde <=> 2 H+ + NADH + 5-Hydroxyindoleacetate | cytosol | 1.2.1.3, 1.1.1.70 | EABAIN_11850 | -
N4-Acetylaminobutanal:NAD+ oxidoreductase | H2O + NAD + N4-Acetylaminobutanal <=> 2 H+ + NADH + 4-Acetamidobutanoate | cytosol | 1.2.1.3, 1.1.1.70 | EABAIN_11850 | -
Chloroacetaldehyde:NAD+ oxidoreductase | H2O + NAD + 2-Chloroethanal <=> 2 H+ + NADH + Chloroacetic acid | cytosol | 1.2.1.3, 1.1.1.70 | EABAIN_11850 | -
3-Methylbutanol:NAD(P) oxidoreductase | NAD + Isoamyl alcohol <=> H+ + NADH + 3-Methylbutanal | cytosol | 1.1.1.1 | EABAIN_11850 | -
Aldehyde:NAD+ oxidoreductase | H2O + NAD + Perillaldehyde <=> 2 H+ + NADH + Perillic acid | cytosol | 1.2.1.3, 1.1.1.70 | EABAIN_11850 | -
1-hydroxymethylnaphthalene:NAD+ oxidoreductase | NAD + 1-Naphthalenemethanol <=> H+ + NADH + 1-Naphthaldehyde | cytosol | 1.1.1.1 | EABAIN_11850 | -
(2-naphthyl)methanol:NAD+ oxidoreductase | NAD + (2-Naphthyl)methanol <=> H+ + NADH + 2-Naphthaldehyde | cytosol | 1.1.1.1 | EABAIN_11850 | -
Trichloroethanol:NAD+ oxidoreductase | H+ + NADH + Chloral hydrate => H2O + NAD + Trichloroethanol | cytosol | 1.1.1.1 | EABAIN_11850 | -
1-octanal dehydrogenase (NAD+) | H2O + NAD + octanal <=> 2 H+ + NADH + octanoate | cytosol | 1.2.1.3, 1.1.1.70 | EABAIN_11850 | -
fatty aldehyde dehydrogenase | H2O + NAD + 1-Octanal <=> 2 H+ + NADH + octanoate | cytosol | 1.2.1.3, 1.1.1.70 | EABAIN_11850 | -
alcophosphamide:NAD+ oxidoreductase | H+ + NADH + Aldophosphamide <=> NAD + Alcophosphamide | cytosol | 1.1.1.1 | EABAIN_11850 | -
2-phenyl-1,3-propanediol monocarbamate:NAD+ oxidoreductase | NAD + 2-Phenyl-1,3-propanediol monocarbamate <=> H+ + NADH + 3-Carbamoyl-2-phenylpropionaldehyde | cytosol | 1.1.1.1 | EABAIN_11850 | -
4-hydroxy-5-phenyltetrahydro-1,3-oxazin-2-one:NAD+ oxidoreductase | NAD + 4-Hydroxy-5-phenyltetrahydro-1,3-oxazin-2-one <=> H+ + NADH + 5-Phenyl-1,3-oxazinane-2,4-dione | cytosol | 1.1.1.1 | EABAIN_11850 | -
trans-3-Chloro-2-propene-1-ol:NAD+ oxidoreductase | NAD + trans-3-Chloro-2-propene-1-ol <=> H+ + NADH + 3-Chloroallyl aldehyde | cytosol | 1.1.1.1 | EABAIN_11850 | -
cis-3-Chloro-2-propene-1-ol:NAD+ oxidoreductase | NAD + cis-3-Chloro-2-propene-1-ol <=> H+ + NADH + cis-3-Chloroallyl aldehyde | cytosol | 1.1.1.1 | EABAIN_11850 | -
3-Butyn-1-al:NAD+ oxidoreductase | H2O + NAD + 3-Butyn-1-al <=> 2 H+ + NADH + 3-Butynoate | cytosol | 1.2.1.3, 1.1.1.70 | EABAIN_11850 | -
ALDEHYDE DEHYDROGENASE | H2O + NAD + 2-Oxopropanal => 2 H+ + Pyruvate + NADH | cytosol | 1.2.1.3, 1.1.1.70 | EABAIN_11850 | -

Subsystem: ethanol degradation II